One subsystem of AGORA2 Streptococcus agalactiae GB00965, a genome-scale metabolic model of Streptococcus agalactiae GB00965, version 2.01: 4 reactions and 6 genes.

1. Retinol Dehydrogenase (All-Trans), EC 1.1.1.1, 1.1.1.105
   NAD+ + All-trans-Retinol ⇌ H+ + NADH + All-trans-Retinal  (cytosol)
   Genes: SAG0373_RS0106560 or QOR44_RS07990 [WP_001200719.1] or SAG0373_RS0106565
   Rhea 21287; KEGG R02124; MetaNetX MNXR103439

2. Retinol Isomerase (11-Cis), EC 5.2.1.7
   All-trans-Retinol ⇌ 11-cis-retinol  (cytosol)
   Genes: tpiA [WP_000087883.1]
   MetaNetX MNXR104002

3. Long-Chain-Alcohol O-Fatty-Acyltransferase, EC 2.3.1.75, 2.3.1.76, 2.3.1.135
   Palmitoyl-CoA (n-C16:0CoA) + 11-cis-retinol ⇌ 11-Cis-Retinyl-Palmitate + CoA  (cytosol)
   Genes: WP_032455382.1 or SAG0373_RS0104315
   KEGG R08381

4. Acyl-CoA:retinol O-acyltransferase
   Acyl coenzyme A + All-trans-Retinol ⇌ Retinyl Ester + CoA + H+  (cytosol)
   Genes: SAG0373_RS0104315 or WP_032455382.1

Subsystem: Vitamin A metabolism